One subsystem of KBase model GCF_000155735.2, a genome-scale metabolic model of Octadecabacter arcticus 238: 63 reactions and 51 genes.
The model file names no subsystems; reactions are grouped by the subsystem or pathway that their identifiers have in BiGG, VMH, KEGG or MetaCyc, so a group may be only a fragment of its pathway.

1. guanosine-3',5'-bis(diphosphate) 3'-diphosphohydrolase, EC 3.1.7.2
   H2O + Guanosine 3',5'-bis(diphosphate) => PPi + GDP  (cytosol)
   Genes: OA238_RS01120
   KEGG R00336

2. (S)-ureidoglycolate amidohydrolase (decarboxylating), EC 3.5.1.116, 3.5.3.19
   H2O + 2 H+ + Ureidoglycolate => CO2 + 2 NH3 + Glyoxalate  (cytosol)
   Genes: OA238_RS02970
   KEGG R00469

3. ATP:AMP phosphotransferase, EC 2.7.4.3
   ATP + AMP + H+ <=> 2 ADP  (cytosol)
   Genes: OA238_RS20155
   KEGG R00127

4. AMP phosphoribohydrolase, EC 3.2.2.4
   H2O + AMP <=> ribose-5-phosphate + Adenine  (cytosol)
   Genes: OA238_RS26055
   KEGG R00182

5. Adenine aminohydrolase, EC 3.5.4.2
   H2O + H+ + Adenine => NH3 + HYXN  (cytosol)
   Genes: OA238_RS15930
   KEGG R01244

6. IMP:diphosphate phospho-D-ribosyltransferase, EC 2.4.2.8
   PRPP + HYXN => PPi + H+ + IMP  (cytosol)
   Genes: OA238_RS10455
   KEGG R01132

7. IMP:L-aspartate ligase (GDP-forming), EC 6.3.4.4
   GTP + L-Aspartate + IMP => Phosphate + GDP + 2 H+ + Adenylosuccinate  (cytosol)
   Genes: OA238_RS03890
   KEGG R01135

8. N6-(1,2-dicarboxyethyl)AMP AMP-lyase (fumarate-forming), EC 4.3.2.2
   Adenylosuccinate <=> AMP + Fumarate  (cytosol)
   Genes: OA238_RS05750
   KEGG R01083

9. 1-(5'-Phosphoribosyl)-5-amino-4-(N-succinocarboxamide)-imidazole AMP-lyase, EC 4.3.2.2
   SAICAR <=> H+ + Fumarate + AICAR  (cytosol)
   Genes: OA238_RS05750
   KEGG R04559

10. 10-Formyltetrahydrofolate:5'-phosphoribosyl-5-amino-4-imidazolecarboxamide formyltransferase, EC 2.1.2.3
   10-Formyltetrahydrofolate + AICAR <=> Tetrahydrofolate + FAICAR  (cytosol)
   Genes: OA238_RS22375
   KEGG R04560

11. 10-Formyltetrahydrofolate:5'-phosphoribosylglycinamide formyltransferase, EC 2.1.2.2
   10-Formyltetrahydrofolate + GAR <=> H+ + Tetrahydrofolate + N-Formyl-GAR  (cytosol)
   Genes: OA238_RS06930
   KEGG R04325

12. 5'-Phosphoribosylformylglycinamide:L-glutamine amido-ligase (ADP-forming), EC 6.3.5.3
   H2O + ATP + L-Glutamine + N-Formyl-GAR => ADP + Phosphate + L-Glutamate + H+ + 5'-Phosphoribosylformylglycinamidine  (cytosol)
   Genes: OA238_RS06985 and OA238_RS06520 and OA238_RS06980
   KEGG R04463

13. 2-(Formamido)-N1-(5-phosphoribosyl)acetamidine cyclo-ligase (ADP-forming), EC 6.3.3.1
   ATP + 5'-Phosphoribosylformylglycinamidine <=> ADP + Phosphate + H+ + AIR  (cytosol)
   Genes: OA238_RS06925
   KEGG R04208

14. IMP 1,2-hydrolase (decyclizing), EC 2.1.2.3, 3.5.4.10
   H2O + IMP <=> FAICAR  (cytosol)
   Genes: OA238_RS22375
   KEGG R01127

15. Inosine 5'-monophosphate phosphohydrolase, EC 3.1.3.5, 3.1.3.99
   H2O + IMP => Phosphate + Inosine  (cytosol)
   Genes: OA238_RS18115
   KEGG R01126

16. inosine:phosphate alpha-D-ribosyltransferase, EC 2.4.2.1, 2.4.2.15
   Phosphate + Inosine <=> HYXN + Ribose 1-phosphate  (cytosol)
   Genes: OA238_RS02420 and OA238_RS02345
   KEGG R01863

17. hypoxanthine:NAD+ oxidoreductase, EC 1.17.1.4
   H2O + NAD + HYXN <=> NADH + H+ + XAN  (cytosol)
   Genes: (OA238_RS23505 and OA238_RS02710) or (OA238_RS02715 and OA238_RS23515) or (OA238_RS02715 and OA238_RS23515)
   KEGG R01768

18. xanthine:NAD+ oxidoreductase, EC 1.1.1.204, 1.17.1.4
   H2O + NAD + XAN => NADH + H+ + Urate  (cytosol)
   Genes: OA238_RS02710 and OA238_RS23515 and OA238_RS23505 and OA238_RS02715
   KEGG R02103

19. Urate:oxygen oxidoreductase, EC 1.7.3.3
   H2O + O2 + Urate <=> H2O2 + 5-Hydroxyisourate  (cytosol)
   Genes: OA238_RS02965
   KEGG R02106

20. Xanthosine ribohydrolase, EC 3.2.2.1, 3.2.2.8
   H2O + Xanthosine <=> D-Ribose + XAN  (cytosol)
   Genes: OA238_RS12780
   KEGG R02143

21. Adenosine ribohydrolase, EC 3.2.2.1, 3.2.2.7, 3.2.2.8
   H2O + Adenosine <=> D-Ribose + Adenine  (cytosol)
   Genes: OA238_RS12780
   KEGG R01245

22. Inosine ribohydrolase, EC 3.2.2.1, 3.2.2.2, 3.2.2.8
   H2O + Inosine <=> D-Ribose + HYXN  (cytosol)
   Genes: OA238_RS12780
   KEGG R01770

23. Guanosine ribohydrolase, EC 3.2.2.1, 3.2.2.8
   H2O + Guanosine <=> D-Ribose + Guanine  (cytosol)
   Genes: OA238_RS12780
   KEGG R01677

24. guanosine:phosphate alpha-D-ribosyltransferase, EC 2.4.2.1, 2.4.2.15
   Phosphate + Guanosine <=> Guanine + Ribose 1-phosphate  (cytosol)
   Genes: OA238_RS02420 and OA238_RS02345
   KEGG R02147

25. GMP:diphosphate 5-phospho-alpha-D-ribosyltransferase, EC 2.4.2.22, 2.4.2.7, 2.4.2.8
   PRPP + Guanine => PPi + H+ + GMP  (cytosol)
   Genes: OA238_RS10455 or OA238_RS12265
   KEGG R01229

26. Guanosine 5'-monophosphate phosphohydrolase, EC 3.1.3.5
   H2O + GMP => Phosphate + Guanosine  (cytosol)
   Genes: OA238_RS18115
   KEGG R01227

27. ATP:GMP phosphotransferase, EC 2.7.4.8
   ATP + H+ + GMP <=> ADP + GDP  (cytosol)
   Genes: OA238_RS10585 and OA238_RS21575
   KEGG R00332

28. Deoxyguanosine:orthophosphate ribosyltransferase, EC 2.4.2.1, 2.4.2.4
   Phosphate + Deoxyguanosine <=> Guanine + deoxyribose-1-phosphate  (cytosol)
   Genes: OA238_RS02420 and OA238_RS02345
   KEGG R01969

29. Guanine aminohydrolase, EC 3.5.4.3
   H2O + H+ + Guanine => NH3 + XAN  (cytosol)
   Genes: OA238_RS15350 and OA238_RS15340
   KEGG R01676

30. XMP:pyrophosphate phosphoribosyltransferase, EC 2.4.2.22, 2.4.2.8
   PRPP + XAN => PPi + H+ + XMP  (cytosol)
   Genes: OA238_RS10455 or OA238_RS12265
   KEGG R02142

31. Xanthosine-5'-phosphate:L-glutamine amido-ligase (AMP-forming), EC 6.3.5.2
   H2O + ATP + L-Glutamine + XMP => PPi + AMP + L-Glutamate + 3 H+ + GMP  (cytosol)
   Genes: OA238_RS10420
   KEGG R01231

32. Xanthosine 5'-phosphate phosphohydrolase, EC 3.1.3.5
   H2O + XMP => Phosphate + Xanthosine  (cytosol)
   Genes: OA238_RS18115
   KEGG R02719

33. Xanthosine:orthophosphate ribosyltransferase, EC 2.4.2.-, 2.4.2.1
   Phosphate + Xanthosine <=> XAN + Ribose 1-phosphate  (cytosol)
   Genes: OA238_RS02420 and OA238_RS02345
   KEGG R02297

34. Adenosine:phosphate alpha-D-ribosyltransferase, EC 2.4.2.1
   Phosphate + Adenosine <=> Adenine + Ribose 1-phosphate  (cytosol)
   Genes: OA238_RS02420 and OA238_RS02345
   KEGG R01561

35. AMP:diphosphate phospho-D-ribosyltransferase, EC 2.4.2.7, 2.4.2.8
   PRPP + Adenine => PPi + AMP + H+  (cytosol)
   Genes: OA238_RS17275
   KEGG R00190

36. Deoxyadenosine:orthophosphate ribosyltransferase, EC 2.4.2.1
   Phosphate + Deoxyadenosine <=> Adenine + deoxyribose-1-phosphate  (cytosol)
   Genes: OA238_RS02420 and OA238_RS02345
   KEGG R02557

37. Deoxyinosine:orthophosphate ribosyltransferase, EC 2.4.2.1, 2.4.2.4
   Phosphate + Deoxyinosine <=> HYXN + deoxyribose-1-phosphate  (cytosol)
   Genes: OA238_RS02420 and OA238_RS02345
   KEGG R02748

38. IMP:NAD+ oxidoreductase, EC 1.1.1.205
   H2O + NAD + IMP <=> NADH + H+ + XMP  (cytosol)
   Genes: OA238_RS07415 and OA238_RS29480 and OA238_RS06450
   KEGG R01130

39. 1-(5-Phospho-D-ribosyl)-5-amino-4-imidazolecarboxylate carboxy-lyase, EC 4.1.1.21
   H+ + 5'-Phosphoribosyl-4-carboxy-5-aminoimidazole => CO2 + AIR  (cytosol)
   Genes: (OA238_RS17780 and OA238_RS17775) or OA238_RS17780 or OA238_RS17775
   KEGG R04209

40. 2'-Deoxyguanosine 5'-monophosphate phosphohydrolase, EC 3.1.3.5
   H2O + dGMP => Phosphate + Deoxyguanosine  (cytosol)
   Genes: OA238_RS18115
   KEGG R01968

41. dGTP triphosphohydrolase, EC 3.1.5.1
   H2O + dGTP <=> Deoxyguanosine + Triphosphate  (cytosol)
   Genes: OA238_RS12545
   KEGG R01856

42. (S)-Ureidoglycolate:NADP+ oxidoreductase, EC 1.1.1.154
   NADP + Ureidoglycolate <=> NADPH + H+ + Oxalurate  (cytosol)
   Genes: OA238_RS03310
   KEGG R02936

43. (S)-Ureidoglycolate:NAD+ oxidoreductase, EC 1.1.1.154, 1.1.1.350
   NAD + Ureidoglycolate <=> NADH + H+ + Oxalurate  (cytosol)
   Genes: OA238_RS03310
   KEGG R02935

44. rxn04457
   5-Hydroxy-2-oxo-4-ureido-2,5-dihydro-1H-imidazole-5-carboxylate => CO2 + (R)-Allantoin  (cytosol)
   KEGG R06605

45. 5-phosphoribosylamine:diphosphate phospho-alpha-D-ribosyltransferase (glutamate-amidating), EC 2.4.2.14
   H2O + L-Glutamine + PRPP => PPi + L-Glutamate + H+ + 5-Phosphoribosylamine  (cytosol)
   Genes: OA238_RS15560
   KEGG R01072

46. 5-Phospho-D-ribosylamine:glycine ligase (ADP-forming), EC 6.3.4.13
   ATP + Glycine + 5-Phosphoribosylamine => ADP + Phosphate + H+ + GAR  (cytosol)
   Genes: OA238_RS15000
   KEGG R04144

47. ATP:GDP phosphotransferase, EC 2.7.4.6
   ATP + GDP <=> ADP + GTP  (cytosol)
   Genes: OA238_RS12355
   KEGG R00330

48. Adenosine 5'-monophosphate phosphohydrolase, EC 3.1.3.5
   H2O + AMP => Phosphate + Adenosine  (cytosol)
   Genes: OA238_RS18115
   KEGG R00183

49. Adenosine aminohydrolase, EC 3.5.4.4
   H2O + H+ + Adenosine => NH3 + Inosine  (cytosol)
   Genes: OA238_RS18230
   KEGG R01560

50. ATP:(d)GMP phosphotransferase, EC 2.7.4.12, 2.7.4.8
   ATP + H+ + dGMP <=> ADP + dGDP  (cytosol)
   Genes: OA238_RS10585 and OA238_RS21575
   KEGG R02090

51. ATP:dGDP phosphotransferase, EC 2.7.4.6
   ATP + dGDP <=> ADP + dGTP  (cytosol)
   Genes: OA238_RS12355
   KEGG R01857

52. 1-(5-Phosphoribosyl)-5-amino-4-carboxyimidazole:L-aspartate ligase (ADP-forming), EC 6.3.2.6
   ATP + L-Aspartate + 5'-Phosphoribosyl-4-carboxy-5-aminoimidazole => ADP + Phosphate + H+ + SAICAR  (cytosol)
   Genes: OA238_RS06975
   KEGG R04591

53. ATP:IDP phosphotransferase, EC 2.7.4.6
   ATP + IDP <=> ADP + ITP  (cytosol)
   Genes: OA238_RS12355
   KEGG R00722

54. ADPribose ribophosphohydrolase, EC 3.6.1.-, 3.6.1.13, 3.6.1.21
   H2O + ADPribose => AMP + 2 H+ + ribose-5-phosphate  (cytosol)
   Genes: OA238_RS11165
   KEGG R01054_C00117xC03736

55. ATP:GTP 3'-diphosphotransferase, EC 2.7.6.5
   ATP + GTP <=> AMP + 2 H+ + Guanosine 5'-triphosphate,3'-diphosphate  (cytosol)
   Genes: OA238_RS01120
   KEGG R00429

56. Urea amidohydrolase, EC 3.5.1.5
   H2O + 2 H+ + Urea => CO2 + 2 NH3  (cytosol)
   Genes: (OA238_RS01810 and OA238_RS01815 and OA238_RS01805) or (OA238_RS01820 and OA238_RS01825 and OA238_RS01800 and OA238_RS01830)
   KEGG R00131

57. ATP:dAMP phosphotransferase, EC 2.7.4.11, 2.7.4.3
   ATP + H+ + dAMP <=> ADP + dADP  (cytosol)
   Genes: OA238_RS20155
   KEGG R01547

58. ATP:dADP phosphotransferase, EC 2.7.4.6
   ATP + dADP <=> ADP + dATP  (cytosol)
   Genes: OA238_RS12355
   KEGG R01137

59. 2'-Deoxyadenosine 5'-monophosphate phosphohydrolase, EC 3.1.3.5
   H2O + dAMP => Phosphate + Deoxyadenosine  (cytosol)
   Genes: OA238_RS18115
   KEGG R02088

60. Deoxyadenosine aminohydrolase, EC 3.5.4.4
   H2O + H+ + Deoxyadenosine => NH3 + Deoxyinosine  (cytosol)
   Genes: OA238_RS18230
   KEGG R02556

61. ATP:sulfate adenylyltransferase, EC 2.7.7.4
   ATP + Sulfate => PPi + APS  (cytosol)
   KEGG R00529

62. ATP:adenylylsulfate 3'-phosphotransferase, EC 2.7.1.25
   ATP + APS <=> ADP + 3-phosphoadenylylsulfate + H+  (cytosol)
   Genes: OA238_RS17750
   KEGG R00509

63. 2'-Deoxyadenosine 5'-triphosphate:oxydized-thioredoxin 2'-oxidoreductase, EC 1.17.4.2
   ATP + trdrd => H2O + dATP + trdox  (cytosol)
   KEGG R02014

Genes: OA238_RS10455, OA238_RS02420, OA238_RS02345, OA238_RS05750, OA238_RS23505, OA238_RS02710, OA238_RS02715, OA238_RS23515, OA238_RS02965, OA238_RS17750, OA238_RS01120, OA238_RS02970, OA238_RS20155, OA238_RS15930, OA238_RS18115, OA238_RS26055, OA238_RS17780, OA238_RS17775, OA238_RS10420, OA238_RS03310, OA238_RS12780, OA238_RS17275, OA238_RS15560, OA238_RS12355, OA238_RS03890, OA238_RS12545, OA238_RS10585, OA238_RS21575, OA238_RS12265, OA238_RS06975, OA238_RS22375, OA238_RS11165, OA238_RS15000, OA238_RS01810, OA238_RS01815, OA238_RS01805, OA238_RS01820, OA238_RS01825, OA238_RS01800, OA238_RS01830, OA238_RS06925, OA238_RS07415, OA238_RS29480, OA238_RS06450, OA238_RS06985, OA238_RS06520, OA238_RS06980, OA238_RS15350, OA238_RS15340, OA238_RS06930, OA238_RS18230

Subsystem: Purine metabolism